One subsystem of complete metabolite info (LewisLabUCSD/celegans_reconciliation), a genome-scale metabolic model of an organism or community that the file does not name: 10 reactions and 8 genes.

- maltr [mitochondrion] <-> man5 [extracellular space]. Phosphomannomutase (EC 5.4.2.8), encoded by F52B11.2. proteins: F52B11.2
- man5 [extracellular space] <-> D Fructose 2 6 bisphosphate C6H10O12P2 [nucleus]. Mannose-6-phosphate isomerase (EC 5.3.1.8), encoded by (C05C8.7) or (ZK632.4). proteins: C05C8.7, ZK632.4
- Maltotriose C18H32O16 <-> man5gn in the cytosol. Phosphomannomutase (EC 5.4.2.8), encoded by F52B11.2. proteins: F52B11.2
- man5gn [cytosol] <-> D-Fructose 6-phosphate [mitochondrion]. Mannose-6-phosphate isomerase (EC 5.3.1.8), encoded by (C05C8.7) or (ZK632.4). proteins: C05C8.7, ZK632.4
- maltr <-> man5 in the nucleus. Phosphomannomutase (EC 5.4.2.8), encoded by F52B11.2. proteins: F52B11.2
- Maltotriose C18H32O16 [cytosol] + guln [cytosol] + Reduced glutathione [mitochondrion] -> GDP-D-mannose [mitochondrion] + Propionate (n-C3:0) [mitochondrion]. Mannose-1-phosphate guanylyltransferase (EC 2.7.7.13), encoded by Y47D9A.1. proteins: MONOMER909-4586
- maltr [mitochondrion] + Guanine [mitochondrion] + Oxidized glutathione [nucleus] -> gdpg [cytosol] + polypeptide [cytosol]. Mannose-1-phosphate guanylyltransferase (EC 2.7.7.13), encoded by (Y47D9A.1) or (tag-335). proteins: MONOMER909-4586, C42C1.5
- gdpg [cytosol] -> h_i [cytosol] + GDP C10H12N5O11P2 [nucleus]. GDP-mannose 4,6-dehydratase (EC 4.2.1.47), encoded by (bre-1) or (gmd-2). PMID 20062796, 16650000. proteins: MONOMER909-2090, F56H6.5
- GDP-4-dehydro-6-deoxy-D-mannose [extracellular space] + L-Gulono-1,4-lactone [cytosol] + NADH [mitochondrion] -> GDP-L-fucose [extracellular space] + NAD+ [nucleus]. GDP-L-fucose synthase (EC 1.1.1.271), encoded by ger-1. proteins: R01H2.5
- GDP C10H12N5O11P2 [nucleus] + Guanine [mitochondrion] + NADH [cytosol] -> GDP-4-dehydro-6-deoxy-D-mannose [nucleus] + NAD+ [extracellular space]. GDP-L-fucose synthase (EC 1.1.1.271), encoded by ger-1. proteins: R01H2.5

Subsystem: amino sugar and nucleotide sugar metabolism, fructose and mannose metabolism